# Selenocompound metabolism - Pseudomonas sp. NBB
KEGG pathway psnd00450
Organism: Pseudomonas sp. NBB (Prokaryotes > Bacteria > other Gammaproteobacteria > Pseudomonas)
Genes are placed on KEGG's reference pathway by orthology. The organism may not use every step.
Only part of this genome's gene assignments is listed here.
Class: Metabolism > Metabolism of other amino acids

Reactions
Hydrogen selenide => Selenophosphoric acid. ATP + Hydrogen selenide + H2O <=> AMP + Selenophosphoric acid + Orthophosphate (R03595, EC 2.7.9.3). Catalysed by selenide, water dikinase: selD (NY023_04510).
Selenate => Adenylyl selenate. ATP + Selenate <=> Diphosphate + Adenylyl selenate (R04929, EC 2.7.7.4). Catalysed by bifunctional enzyme CysN/CysC: cysN (NY023_23015); sulfate adenylyltransferase subunit 2: cysD (NY023_23020).
Selenohomocysteine => L-Selenomethionine. Selenohomocysteine + 5-Methyltetrahydropteroyltri-L-glutamate <=> L-Selenomethionine + Tetrahydropteroyltri-L-glutamate (R09365, EC 2.1.1.14). Catalysed by 5-methyltetrahydropteroyltriglutamate--homocysteine methyltransferase: metE (NY023_23420).
